# Cardiolipin Biosynthesis CL(10:0/10:0/14:0/i-20:0) (SMP0175427, PW177119)

Organism: Homo sapiens
Category: Metabolic

## Summary
Cardiolipin (CL) is an important component of the inner mitochondrial membrane where it constitutes about 20% of the total lipid composition. It is essential for the optimal function of numerous enzymes that are involved in mitochondrial energy metabolism (Wikipedia). Cardiolipin biosynthesis occurs mainly in the mitochondria, but there also exists an alternative synthesis route for CDP-diacylglycerol that takes place in the endoplasmic reticulum. This second route may supplement this pathway. All membrane-localized enzymes are coloured dark green in the image. First, dihydroxyacetone phosphate (or glycerone phosphate) from glycolysis is used by the cytosolic enzyme glycerol-3-phosphate dehydrogenase [NAD(+)] to synthesize sn-glycerol 3-phosphate. Second, the mitochondrial outer membrane enzyme glycerol-3-phosphate acyltransferase esterifies an acyl-group to the sn-1 position of sn-glycerol 3-phosphate to form 1-acyl-sn-glycerol 3-phosphate (lysophosphatidic acid or LPA). Third, the enzyme 1-acyl-sn-glycerol-3-phosphate acyltransferase converts LPA into phosphatidic acid (PA or 1,2-diacyl-sn-glycerol 3-phosphate) by esterifying an acyl-group to the sn-2 position of the glycerol backbone. PA is then transferred to the inner mitochondrial membrane to continue cardiolipin synthesis. Fourth, magnesium-dependent phosphatidate cytidylyltransferase catalyzes the conversion of PA into CDP-diacylglycerol. Fifth, CDP-diacylglycerol--glycerol-3-phosphate 3-phosphatidyltransferase synthesizes phosphatidylglycerophosphate (PGP). Sixth, phosphatidylglycerophosphatase and protein-tyrosine phosphatase dephosphorylates PGP to form phosphatidylglycerol (PG). Last, cardiolipin synthase catalyzes the synthesis of cardiolipin by transferring a phosphatidyl group from a second CDP-diacylglycerol to PG. It requires a divalent metal cation cofactor.

## Proteins
Glycerol-3-phosphate dehydrogenase [NAD(+)], cytoplasmic (GPD1, P21695); 1-Acyl-sn-glycerol-3-phosphate acyltransferase epsilon (AGPAT5, Q9NUQ2); Phosphatidate cytidylyltransferase 2 (CDS2, O95674); CDP-diacylglycerol--glycerol-3-phosphate 3-phosphatidyltransferase, mitochondrial (PGS1, Q32NB8); Phosphatidylglycerophosphatase and protein-tyrosine phosphatase 1 (PTPMT1, Q8WUK0); Cardiolipin synthase (CRLS1, Q9UJA2); Glycerol-3-phosphate acyltransferase

## Genes in the diagram
GPAM

## Metabolites
CDP-DG(10:0/10:0); Coenzyme A; Cytidine monophosphate; Cytidine triphosphate; Decanoyl-CoA; Dihydroxyacetone phosphate; Glycerol 3-phosphate; Hydrogen Ion; LysoPA(10:0/0:0); NAD; NADH; PA(10:0/10:0); PG(16:0/16:0); PGP(10:0/10:0); Phosphate; Pyrophosphate; Water

## Reactions among these elements
1. Dihydroxyacetone phosphate + NADH => Glycerol 3-phosphate + NAD; catalyst: Glycerol-3-phosphate dehydrogenase [NAD(+)], cytoplasmic (GPD1)
2. Decanoyl-CoA + Glycerol 3-phosphate => Coenzyme A + LysoPA(10:0/0:0); catalyst: Glycerol-3-phosphate acyltransferase (GPAM), glycerol-3-phosphate acyltransferase
3. LysoPA(10:0/0:0) + Decanoyl-CoA => Coenzyme A + PA(10:0/10:0); catalyst: 1-Acyl-sn-glycerol-3-phosphate acyltransferase epsilon

## References
PMID 16678169, PMID 21173190, PMID 22409430, PMID 18238778, PMID 16460752, PMID 24549054, PMID 7772607, PMID 14702039, PMID 17974005